reductive acetyl coenzyme A pathway I (homoacetogenic bacteria) in an organism or community that the file does not name
Subsystem of GCA_000297775.1 (dienerlab/2026_strain_course), a genome-scale metabolic model of an organism or community that the file does not name. It holds 3 reactions and 2 genes.

- ATP + Formate + Tetrahydrofolate -> Phosphate + ADP + 10-Formyltetrahydrofolate in the cytosol. Formate:tetrahydrofolate ligase (ADP-forming) (EC 6.3.4.3), encoded by JH815513_1_4.
- H2O + 5-10-Methenyltetrahydrofolate <-> H+ + 10-Formyltetrahydrofolate in the cytosol. 5,10-Methenyltetrahydrofolate 5-hydrolase(decyclizing) (EC 3.5.4.9), encoded by JH815518_1_173.
- NADP + 5-10-Methylenetetrahydrofolate <-> NADPH + 5-10-Methenyltetrahydrofolate in the cytosol. 5,10-methylenetetrahydrofolate:NADP+ oxidoreductase (EC 1.5.1.5), encoded by JH815518_1_173.